Exchange and demand reactions in an organism or community that the file does not name
Subsystem of bg11-EX_photon_e:127.48-EX_fe2_e:6.61eminus05-EX_fe3_e:6.02eminus05-deletion_IsiA_24h_30Context_Model (extrevaro/e-merlin), a genome-scale metabolic model of an organism or community that the file does not name. It holds 19 reactions.

Boundary reactions, extracellular space, enters the system: Light.

Boundary reactions, extracellular space, both ways: Calcium; Co2+; H+; H2O; O2; CO2; Nitrate; Potassium; Sulfate; Phosphate; Molybdate; Iron (Fe3+); Fe2+; Sodium; Manganese; Magnesium; Copper; Zinc.